Propanoate metabolism - Microbacterium sp. 1.5R
KEGG pathway micr00640
Organism: Microbacterium sp. 1.5R (Prokaryotes > Bacteria > Actinomycetota > Microbacterium)
Genes are placed on KEGG's reference pathway by orthology. The organism may not use every step.
Class: Metabolism > Carbohydrate metabolism

Reactions
Propanoyl-CoA <=> Propenoyl-CoA. Propanoyl-CoA + Oxygen <=> Propenoyl-CoA + Hydrogen peroxide (R12356, EC 1.3.3.6). Catalysed by acyl-CoA oxidase: BMW26_02330.
Propenoyl-CoA <=> 3-Hydroxypropionyl-CoA. 3-Hydroxypropionyl-CoA <=> Propenoyl-CoA + H2O (R03045, EC 4.2.1.17). Catalysed by enoyl-CoA hydratase: BMW26_15320.
3-Oxopropanoate => Acetyl-CoA. 3-Oxopropanoate + CoA + NAD+ <=> Acetyl-CoA + CO2 + NADH + H+ (R00705, EC 1.2.1.18, 1.2.1.27). Catalysed by malonate-semialdehyde dehydrogenase (acetylating) / methylmalonate-semialdehyde dehydrogenase: BMW26_15140, BMW26_15335.
3-Oxopropanoate => Acetyl-CoA. 3-Oxopropanoate + CoA + NADP+ <=> Acetyl-CoA + CO2 + NADPH + H+ (R00706, EC 1.2.1.18). Catalysed by malonate-semialdehyde dehydrogenase (acetylating) / methylmalonate-semialdehyde dehydrogenase: BMW26_15140, BMW26_15335.
Propanoyl-CoA => (S)-Methylmalonyl-CoA. ATP + Propanoyl-CoA + HCO3- <=> ADP + Orthophosphate + (S)-Methylmalonyl-CoA (R01859, EC 6.4.1.3). Catalysed by acetyl-CoA/propionyl-CoA/long-chain acyl-CoA carboxylase, biotin carboxylase, biotin carboxyl carrier protein: BMW26_02035, BMW26_11420; propionyl-CoA/long-chain acyl-CoA carboxylase carboxyl transferase subunit: BMW26_11380.
Oxaloacetate + Propanoyl-CoA <=> 2-Methylcitrate. 2-Methylcitrate + CoA <=> Propanoyl-CoA + Oxaloacetate + H2O (R00931, EC 2.3.3.5). Catalysed by 2-methylcitrate synthase: BMW26_15525.
2-Methylcitrate => (Z)-But-2-ene-1,2,3-tricarboxylate. 2-Methylcitrate <=> (Z)-But-2-ene-1,2,3-tricarboxylate + H2O (R04424, EC 4.2.1.79). Catalysed by 2-methylcitrate dehydratase: BMW26_15535.
(Z)-But-2-ene-1,2,3-tricarboxylate <=> (2S,3R)-3-Hydroxybutane-1,2,3-tricarboxylate. (2S,3R)-3-Hydroxybutane-1,2,3-tricarboxylate <=> (Z)-But-2-ene-1,2,3-tricarboxylate + H2O (R04425, EC 4.2.1.99). Catalysed by aconitate hydratase A / 2-methylisocitrate dehydratase: acnA (BMW26_08990).
(2S,3R)-3-Hydroxybutane-1,2,3-tricarboxylate <=> Succinate. (2S,3R)-3-Hydroxybutane-1,2,3-tricarboxylate <=> Pyruvate + Succinate (R00409, EC 4.1.3.30). Catalysed by isocitrate/methylisocitrate lyase: BMW26_12920; methylisocitrate lyase: BMW26_15530.
Propanoyl-CoA <=> Propionyladenylate. Propionyladenylate + CoA <=> AMP + Propanoyl-CoA (R00926, EC 6.2.1.1). Catalysed by acetyl-CoA synthetase: BMW26_10455, BMW26_12550, BMW26_16895.
Propionyladenylate <=> Propanoate. ATP + Propanoate <=> Diphosphate + Propionyladenylate (R01354, EC 6.2.1.1). Catalysed by acetyl-CoA synthetase: BMW26_10455, BMW26_12550, BMW26_16895.
Propanoyl phosphate <=> Propanoyl-CoA. Propanoyl-CoA + Orthophosphate <=> Propanoyl phosphate + CoA (R00921, EC 2.3.1.8). Catalysed by phosphate acetyltransferase: BMW26_12655.
Thiamin diphosphate + 2-Oxobutanoate => 2-(alpha-Hydroxypropyl)thiamine diphosphate. 2-Oxobutanoate + Thiamin diphosphate <=> 2-(alpha-Hydroxypropyl)thiamine diphosphate + CO2 (R10996, EC 1.2.4.4). Catalysed by 2-oxoisovalerate dehydrogenase E1 component subunit alpha: BMW26_04880, BMW26_08225, BMW26_16790; 2-oxoisovalerate dehydrogenase E1 component subunit beta: BMW26_04875, BMW26_08230, BMW26_16785.
2-(alpha-Hydroxypropyl)thiamine diphosphate + Enzyme N6-(lipoyl)lysine <=> Enzyme N6-(S-propyldihydrolipoyl)lysine + Thiamin diphosphate (R10997, EC 1.2.4.4). Catalysed by 2-oxoisovalerate dehydrogenase E1 component subunit alpha: BMW26_04880, BMW26_08225, BMW26_16790; 2-oxoisovalerate dehydrogenase E1 component subunit beta: BMW26_04875, BMW26_08230, BMW26_16785.
Enzyme N6-(S-propyldihydrolipoyl)lysine => Enzyme N6-(dihydrolipoyl)lysine + Propanoyl-CoA. Propanoyl-CoA + Enzyme N6-(dihydrolipoyl)lysine <=> CoA + Enzyme N6-(S-propyldihydrolipoyl)lysine (R10998, EC 2.3.1.168). Catalysed by 2-oxoisovalerate dehydrogenase E2 component (dihydrolipoyl transacylase): BMW26_04870, BMW26_08235, BMW26_16780.
Enzyme N6-(dihydrolipoyl)lysine => Enzyme N6-(lipoyl)lysine. Enzyme N6-(dihydrolipoyl)lysine + NAD+ <=> Enzyme N6-(lipoyl)lysine + NADH + H+ (R07618, EC 1.8.1.4). Catalysed by dihydrolipoyl dehydrogenase: BMW26_09080, BMW26_10770.
Propanoate <=> Propanoyl phosphate. ATP + Propanoate <=> ADP + Propanoyl phosphate (R01353, EC 2.7.2.1). Catalysed by acetate kinase: BMW26_12650.
beta-Alanine <=> 3-Oxopropanoate. beta-Alanine + 2-Oxoglutarate <=> 3-Oxopropanoate + L-Glutamate (R00908, EC 2.6.1.19). Catalysed by 4-aminobutyrate aminotransferase / (S)-3-amino-2-methylpropionate transaminase / 5-aminovalerate transaminase: BMW26_04480, BMW26_12895.
Acetyl-CoA => Malonyl-CoA. ATP + Acetyl-CoA + HCO3- <=> ADP + Orthophosphate + Malonyl-CoA (R00742, EC 6.4.1.2). Catalysed by acetyl-CoA/propionyl-CoA/long-chain acyl-CoA carboxylase, biotin carboxylase, biotin carboxyl carrier protein: BMW26_02035, BMW26_11420.
(S)-Methylmalonate semialdehyde => Propanoyl-CoA. (S)-Methylmalonate semialdehyde + CoA + NAD+ <=> Propanoyl-CoA + CO2 + NADH + H+ (R00935, EC 1.2.1.27). Catalysed by malonate-semialdehyde dehydrogenase (acetylating) / methylmalonate-semialdehyde dehydrogenase: BMW26_15140, BMW26_15335.
Succinate <=> Succinyl-CoA. ATP + Succinate + CoA <=> ADP + Orthophosphate + Succinyl-CoA (R00405, EC 6.2.1.5). Catalysed by succinyl-CoA synthetase alpha subunit: BMW26_04390; succinyl-CoA synthetase beta subunit: BMW26_04385.
2-Hydroxybutanoic acid <=> 2-Oxobutanoate. 2-Hydroxybutanoic acid + NAD+ <=> 2-Oxobutanoate + NADH + H+ (R01000, EC 1.1.1.27). Catalysed by L-lactate dehydrogenase: BMW26_04270.

Modules complete in this genome
Methylcitrate cycle (M00982)
